Transport in an organism or community that the file does not name
Subsystem of NT5040 (franciscozorrilla/melanie_screen_GEMs), a genome-scale metabolic model of an organism or community that the file does not name. It holds 100 reactions and 89 genes.
The model file names no subsystems; reactions are grouped by the subsystem or pathway that their identifiers have in BiGG, VMH, KEGG or MetaCyc, so a group may be only a fragment of its pathway.

1. 5 Methylthio D ribose transport inout via proton symport (5MTRt2)
   5-Methylthio-D-ribose [extracellular space] + H+ [extracellular space] <-> 5-Methylthio-D-ribose [cytosol] + H+ [cytosol]

2. 4 aminobenzoate extracellular to cytosol (ABZtex)
   4-Aminobenzoate [extracellular space] <-> 4-Aminobenzoate [cytosol]

3. N-Acetyl-D-glucosamine transport via PEP:Pyr PTS (ACGApts)
   Phosphoenolpyruvate [cytosol] + N-Acetyl-D-glucosamine [extracellular space] -> N-Acetyl-D-glucosamine 6-phosphate [cytosol] + Pyruvate [cytosol]
   Genes: NZ_DS499514_1_20 or (NZ_DS499514_1_20 and NZ_DS499543_1_58)

4. N acetyl D mannosamine proton symport (ACMANAt2)
   N-Acetyl-D-mannosamine [extracellular space] + H+ [extracellular space] -> N-Acetyl-D-mannosamine [cytosol] + H+ [cytosol]

5. L-alanine transport via ABC system (ALAabc)
   ATP [cytosol] + H2O [cytosol] + L-Alanine [extracellular space] -> ADP [cytosol] + L-Alanine [cytosol] + H+ [cytosol] + Phosphate [cytosol]
   Genes: NZ_DS499541_1_57 or (NZ_DS499541_1_55 and NZ_DS499541_1_56 and NZ_DS499541_1_57 and NZ_DS499541_1_58)

6. L-arabinose transport via ABC system (ARBabc), EC 3.6.3.17
   ATP [cytosol] + H2O [cytosol] + L-Arabinose [extracellular space] -> ADP [cytosol] + L-Arabinose [cytosol] + H+ [cytosol] + Phosphate [cytosol]
   Genes: NZ_DS499545_1_18 and NZ_DS499550_1_54

7. L-aspartate transport via ABC system (ASPabc), EC 3.6.3.21
   ATP [cytosol] + H2O [cytosol] + L-Aspartate [extracellular space] -> ADP [cytosol] + L-Aspartate [cytosol] + H+ [cytosol] + Phosphate [cytosol]
   Genes: NZ_DS499510_1_32

8. Calcium efflux  via ABC system (CA2abc1), EC 3.6.3, 3.6.3.8
   ATP [cytosol] + Calcium [cytosol] + H2O [cytosol] -> ADP [cytosol] + H+ [cytosol] + Phosphate [cytosol] + Calcium [extracellular space]
   Genes: NZ_DS499516_1_255

9. Cadmium transport out via ABC system (CD2abc1), EC 3.6.3.46
   ATP [cytosol] + Cadmium [cytosol] + H2O [cytosol] -> ADP [cytosol] + H+ [cytosol] + Phosphate [cytosol] + Cadmium [extracellular space]
   Genes: NZ_DS499516_1_18 or NZ_DS499543_1_55

10. Cadminum transport out via antiport (CD2t4)
   Cadmium [cytosol] + H+ [extracellular space] + Potassium [extracellular space] -> H+ [cytosol] + Potassium [cytosol] + Cadmium [extracellular space]
   Genes: NZ_DS499516_1_29

11. Choline transport via ABC system (CHLabc)
   ATP [cytosol] + H2O [cytosol] + Choline [extracellular space] -> ADP [cytosol] + Choline [cytosol] + H+ [cytosol] + Phosphate [cytosol]
   Genes: NZ_DS499513_1_8 or NZ_DS499549_1_55 or NZ_DS499550_1_97

12. COAt
   CoA [extracellular space] <-> CoA [cytosol]

13. Chromate transport out via proton antiport (CRO4t3)
   H+ [extracellular space] + Chromate [cytosol] -> H+ [cytosol] + Chromate [extracellular space]

14. Copper export via ATPase (Cut1), EC 3.6.3.4
   ATP [cytosol] + Cu2+ [cytosol] + H2O [cytosol] -> ADP [cytosol] + H+ [cytosol] + Phosphate [cytosol] + Cu2+ [extracellular space]
   Genes: NZ_DS499510_1_99

15. D-alanine transport via proton symport (DALAt2r)
   D-Alanine [extracellular space] + H+ [extracellular space] <-> D-Alanine [cytosol] + H+ [cytosol]
   Genes: NZ_DS499550_1_52

16. Dodecanoate transport via proton symport (DDCAt2pp)
   Dodecanoate (n-C12:0) [periplasm] + H+ [periplasm] -> Dodecanoate (n-C12:0) [cytosol] + H+ [cytosol]

17. Dextrin transport in via proton symport (DEXTRINt2)
   H+ [extracellular space] + Dextrin [extracellular space] -> H+ [cytosol] + Dextrin [cytosol]

18. Dipeptide transport via ABC system  cgly (DIPEPabc15)
   ATP [cytosol] + H2O [cytosol] + Cys-Gly [extracellular space] -> ADP [cytosol] + Cys-Gly [cytosol] + H+ [cytosol] + Phosphate [cytosol]
   Genes: NZ_DS499550_1_15

19. D-serine transport via proton symport (DSERt2)
   H+ [extracellular space] + D-Serine [extracellular space] <-> H+ [cytosol] + D-Serine [cytosol]
   Genes: NZ_DS499550_1_52

20. Iron (II) transport via ABC system (FE2abc)
   ATP [cytosol] + H2O [cytosol] + Fe2+ [extracellular space] -> ADP [cytosol] + Fe2+ [cytosol] + H+ [cytosol] + Phosphate [cytosol]
   Genes: NZ_DS499514_1_15 or NZ_DS499541_1_22 or NZ_DS499544_1_58 or NZ_DS499551_1_96 or (NZ_DS499545_1_70 and NZ_DS499545_1_71)

21. Iron (III) transport via ABC system (FE3abc), EC 3.6.3.30
   ATP [cytosol] + H2O [cytosol] + Fe3+ [extracellular space] -> ADP [cytosol] + Fe3+ [cytosol] + H+ [cytosol] + Phosphate [cytosol]
   Genes: NZ_DS499551_1_96

22. Iron  III  dicitrate transport via ABC system (FEDCabc)
   ATP [cytosol] + H2O [cytosol] + 2 Citrate [extracellular space] + Fe3+ [extracellular space] -> ADP [cytosol] + 2 Citrate [cytosol] + Fe3+ [cytosol] + H+ [cytosol] + Phosphate [cytosol]
   Genes: NZ_DS499548_1_65

23. Folate transport via proton simport (FOLt)
   H+ [extracellular space] + Folate [extracellular space] <-> H+ [cytosol] + Folate [cytosol]

24. D-fructose transport via PEP:Pyr PTS (FRUpts)
   Phosphoenolpyruvate [cytosol] + D-Fructose [extracellular space] -> D-Fructose 1-phosphate [cytosol] + Pyruvate [cytosol]
   Genes: NZ_DS499514_1_20 or NZ_DS499543_1_60 or (NZ_DS499514_1_20 and NZ_DS499543_1_58) or (NZ_DS499514_1_20 and NZ_DS499543_1_58 and NZ_DS499543_1_60)

25. Fumarate reversible transport via symport (FUMt2r)
   Fumarate [extracellular space] + H+ [extracellular space] <-> Fumarate [cytosol] + H+ [cytosol]

26. D-galactose transport via ABC system (GALabc), EC 3.6.3.17
   ATP [cytosol] + H2O [cytosol] + D-Galactose [extracellular space] -> ADP [cytosol] + D-Galactose [cytosol] + H+ [cytosol] + Phosphate [cytosol]
   Genes: NZ_DS499514_1_4 or NZ_DS499539_1_43

27. Galactitol transport via PEP:Pyr PTS (GALTpts)
   Phosphoenolpyruvate [cytosol] + Galactitol [extracellular space] -> Galactitol 1-phosphate [cytosol] + Pyruvate [cytosol]
   Genes: NZ_DS499514_1_20

28. D-glucosamine transport via PEP:Pyr PTS (GAMpts)
   Phosphoenolpyruvate [cytosol] + D-Glucosamine [extracellular space] -> D-Glucosamine 6-phosphate [cytosol] + Pyruvate [cytosol]
   Genes: NZ_DS499514_1_20 or (NZ_DS499514_1_20 and NZ_DS499543_1_58)

29. D-glucose transport via ABC system (GLCabc), EC 3.6.3.17
   ATP [cytosol] + H2O [cytosol] + D-Glucose [extracellular space] -> ADP [cytosol] + D-Glucose [cytosol] + H+ [cytosol] + Phosphate [cytosol]
   Genes: NZ_DS499539_1_43 or NZ_DS499548_1_73

30. D-glucose transport via PEP:Pyr PTS (GLCpts)
   Phosphoenolpyruvate [cytosol] + D-Glucose [extracellular space] -> D-Glucose 6-phosphate [cytosol] + Pyruvate [cytosol]
   Genes: NZ_DS499514_1_20 or (NZ_DS499514_1_20 and NZ_DS499543_1_58)

31. L-glutamine transport via ABC system (GLNabc), EC 3.6.3.21
   ATP [cytosol] + H2O [cytosol] + L-Glutamine [extracellular space] -> ADP [cytosol] + L-Glutamine [cytosol] + H+ [cytosol] + Phosphate [cytosol]
   Genes: NZ_DS499529_1_3 or (NZ_DS499529_1_1 and NZ_DS499545_1_39) or (NZ_DS499529_1_8 and NZ_DS499545_1_39) or (NZ_DS499510_1_30 and NZ_DS499510_1_31 and NZ_DS499510_1_32 and NZ_DS499510_1_33)

32. L-glutamate transport via ABC system (GLUabc), EC 3.6.3.21
   ATP [cytosol] + H2O [cytosol] + L-Glutamate [extracellular space] -> ADP [cytosol] + L-Glutamate [cytosol] + H+ [cytosol] + Phosphate [cytosol]
   Genes: NZ_DS499510_1_32 or (NZ_DS499529_1_2 and NZ_DS499529_1_3)

33. L glutamate transport via proton symport  reversible (GLUt2r)
   L-Glutamate [extracellular space] + H+ [extracellular space] <-> L-Glutamate [cytosol] + H+ [cytosol]
   Genes: NZ_DS499551_1_165

34. Glucan transport via ATP transporter (GLUCAN2abc)
   ATP [cytosol] + H2O [cytosol] + Beta-1,3/1,4-glucan (Barley, n=6, Glc beta1->3,4 Glc) [extracellular space] -> ADP [cytosol] + H+ [cytosol] + Phosphate [cytosol] + Beta-1,3/1,4-glucan (Barley, n=6, Glc beta1->3,4 Glc) [cytosol]

35. Glucan transport via ATP transporter (GLUCANabc)
   ATP [cytosol] + H2O [cytosol] + Beta-1,3/1,4-glucan (Barley, n=4, Glc beta1->3,4 Glc) [extracellular space] -> ADP [cytosol] + H+ [cytosol] + Phosphate [cytosol] + Beta-1,3/1,4-glucan (Barley, n=4, Glc beta1->3,4 Glc) [cytosol]

36. Na+/glutamate symport (GLUt4)
   L-Glutamate [extracellular space] + Sodium [extracellular space] -> L-Glutamate [cytosol] + Sodium [cytosol]
   Genes: NZ_DS499551_1_165

37. Glycine betaine transport via proton symport, reversible (GLYBt2r)
   Glycine betaine [extracellular space] + H+ [extracellular space] <-> Glycine betaine [cytosol] + H+ [cytosol]

38. Sn-Glycerol 3-phosphate transport via ABC system (GLYC3Pabc), EC 3.6.3.20
   ATP [cytosol] + H2O [cytosol] + Glycerol 3-phosphate [extracellular space] -> ADP [cytosol] + Glycerol 3-phosphate [cytosol] + H+ [cytosol] + Phosphate [cytosol]
   Genes: NZ_DS499512_1_10 or (NZ_DS499510_1_92 and NZ_DS499538_1_25)

39. Hexadecanoate transport via proton symport (HDCAt2pp)
   H+ [periplasm] + Hexadecanoate (n-C16:0) [periplasm] -> H+ [cytosol] + Hexadecanoate (n-C16:0) [cytosol]

40. L-histidine transport via ABC system (HISabc), EC 3.6.3.21
   ATP [cytosol] + H2O [cytosol] + L-Histidine [extracellular space] -> ADP [cytosol] + H+ [cytosol] + L-Histidine [cytosol] + Phosphate [cytosol]
   Genes: NZ_DS499545_1_39 and NZ_DS499551_1_32

41. Indoleacetaldehyde transport  extracellular (ID3ACALDt)
   Indole 3 acetaldehyde [cytosol] <-> Indole 3 acetaldehyde [extracellular space]

42. L-isoleucine transport via ABC system (ILEabc)
   ATP [cytosol] + H2O [cytosol] + L-Isoleucine [extracellular space] -> ADP [cytosol] + H+ [cytosol] + L-Isoleucine [cytosol] + Phosphate [cytosol]
   Genes: NZ_DS499541_1_57 or (NZ_DS499541_1_55 and NZ_DS499541_1_56 and NZ_DS499541_1_57 and NZ_DS499541_1_58)

43. L isoleucine reversible transport via proton symport (ILEt2r)
   H+ [extracellular space] + L-Isoleucine [extracellular space] <-> H+ [cytosol] + L-Isoleucine [cytosol]
   Genes: NZ_DS499510_1_35 or (NZ_DS499510_1_35 and NZ_DS499510_1_36)

44. Inositol transport in via proton symport (INSTt2)
   H+ [extracellular space] + Myo-Inositol [extracellular space] <-> H+ [cytosol] + Myo-Inositol [cytosol]

45. Potassium ABC transporter (Kabc), EC 3.6.3.12
   ATP [cytosol] + H2O [cytosol] + Potassium [extracellular space] -> ADP [cytosol] + H+ [cytosol] + Potassium [cytosol] + Phosphate [cytosol]
   Genes: NZ_DS499551_1_118 or (NZ_DS499551_1_116 and NZ_DS499551_1_117)

46. Potassium transport via uniport (facilitated diffusion) (Kt1)
   Potassium [extracellular space] -> Potassium [cytosol]
   Genes: NZ_DS499549_1_85

47. Lactose transport via ABC system (import) (LCTSabc)
   ATP [cytosol] + H2O [cytosol] + Lactose [extracellular space] -> ADP [cytosol] + H+ [cytosol] + Lactose [cytosol] + Phosphate [cytosol]
   Genes: NZ_DS499512_1_15 and NZ_DS499545_1_18

48. L-leucine transport via ABC system (LEUabc)
   ATP [cytosol] + H2O [cytosol] + L-Leucine [extracellular space] -> ADP [cytosol] + H+ [cytosol] + L-Leucine [cytosol] + Phosphate [cytosol]
   Genes: NZ_DS499541_1_57 or (NZ_DS499541_1_55 and NZ_DS499541_1_56 and NZ_DS499541_1_57 and NZ_DS499541_1_58)

49. L leucine reversible transport via proton symport (LEUt2r)
   H+ [extracellular space] + L-Leucine [extracellular space] <-> H+ [cytosol] + L-Leucine [cytosol]
   Genes: NZ_DS499510_1_35 or (NZ_DS499510_1_35 and NZ_DS499510_1_36)

50. Laminoribiose transport via ABC-transporter (LMN2abc)
   ATP [cytosol] + H2O [cytosol] + Laminaribiose [extracellular space] -> ADP [cytosol] + H+ [cytosol] + Phosphate [cytosol] + Laminaribiose [cytosol]
   Genes: NZ_DS499539_1_43

51. Malate HNa lactate antiporter (MALt10)
   L-Lactate [cytosol] + Sodium [cytosol] + 2 H+ [extracellular space] + L-Malate [extracellular space] -> 2 H+ [cytosol] + L-Malate [cytosol] + L-Lactate [extracellular space] + Sodium [extracellular space]
   Genes: NZ_DS499513_1_69

52. Maltose transport via ABC system (MALTabc), EC 3.6.3.19
   ATP [cytosol] + H2O [cytosol] + Maltose [extracellular space] -> ADP [cytosol] + H+ [cytosol] + Maltose [cytosol] + Phosphate [cytosol]
   Genes: NZ_DS499510_1_93 or NZ_DS499539_1_43 or NZ_DS499548_1_73 or (NZ_DS499510_1_92 and NZ_DS499538_1_25) or (NZ_DS499545_1_18 and NZ_DS499545_1_19) or (NZ_DS499510_1_92 and NZ_DS499510_1_93 and NZ_DS499539_1_43)

53. MALTHPabc
   ATP [cytosol] + H2O [cytosol] + Maltoheptaose [extracellular space] -> ADP [cytosol] + H+ [cytosol] + Maltoheptaose [cytosol] + Phosphate [cytosol]
   Genes: NZ_DS499548_1_73

54. Maltotriose transport via ABC system (MALTTRabc), EC 3.6.3
   ATP [cytosol] + H2O [cytosol] + Maltotriose [extracellular space] -> ADP [cytosol] + H+ [cytosol] + Maltotriose [cytosol] + Phosphate [cytosol]
   Genes: NZ_DS499539_1_43

55. D-mannose transport via PEP:Pyr PTS (MANpts)
   Phosphoenolpyruvate [cytosol] + D-Mannose [extracellular space] -> D-Mannose 6-phosphate [cytosol] + Pyruvate [cytosol]
   Genes: NZ_DS499514_1_20 or (NZ_DS499514_1_20 and NZ_DS499543_1_58)

56. Melibiose transport via ABC system (import) (MELIBabc)
   ATP [cytosol] + H2O [cytosol] + Melibiose [extracellular space] -> ADP [cytosol] + H+ [cytosol] + Melibiose [cytosol] + Phosphate [cytosol]
   Genes: NZ_DS499539_1_43

57. L-methionine transport via ABC system (METabc)
   ATP [cytosol] + H2O [cytosol] + L-Methionine [extracellular space] -> ADP [cytosol] + H+ [cytosol] + L-Methionine [cytosol] + Phosphate [cytosol]
   Genes: NZ_DS499545_1_39 or (NZ_DS499529_1_11 and NZ_DS499529_1_12) or (NZ_DS499529_1_11 and NZ_DS499529_1_12 and NZ_DS499529_1_13)

58. L methionine S oxide transport via ABC system (METSabc)
   ATP [cytosol] + H2O [cytosol] + L Methionine S oxide [extracellular space] -> ADP [cytosol] + H+ [cytosol] + Phosphate [cytosol] + L Methionine S oxide [cytosol]
   Genes: NZ_DS499545_1_39 or (NZ_DS499529_1_11 and NZ_DS499529_1_12 and NZ_DS499529_1_13)

59. L methionine R oxide transport via ABC system (METSRabc)
   ATP [cytosol] + H2O [cytosol] + L methionine R oxide [extracellular space] -> ADP [cytosol] + H+ [cytosol] + Phosphate [cytosol] + L methionine R oxide [cytosol]
   Genes: NZ_DS499545_1_39 or (NZ_DS499529_1_11 and NZ_DS499529_1_12 and NZ_DS499529_1_13)

60. Magnesium transport via ABC system (MG2abc), EC 3.6.3.2
   ATP [cytosol] + H2O [cytosol] + Magnesium [extracellular space] -> ADP [cytosol] + H+ [cytosol] + Magnesium [cytosol] + Phosphate [cytosol]
   Genes: NZ_DS499516_1_171

61. Magnesium transport in/out via permease (no H+) (MGt5)
   Magnesium [extracellular space] -> Magnesium [cytosol]
   Genes: NZ_DS499551_1_123

62. Manganese transport via ABC system (MNabc), EC 3.6.3.35
   ATP [cytosol] + H2O [cytosol] + Mn2+ [extracellular space] -> ADP [cytosol] + H+ [cytosol] + Mn2+ [cytosol] + Phosphate [cytosol]
   Genes: NZ_DS499536_1_28 or NZ_DS499549_1_55

63. NADH: quinone oxidoreductas, NQR-type (NADHNQR)
   4 H+ [cytosol] + Sodium [cytosol] + NADH [cytosol] + Ubiquinone-8 [cytosol] -> NAD+ [cytosol] + Ubiquinol-8 [cytosol] + 3 H+ [periplasm] + Sodium [periplasm]
   Genes: NZ_DS499546_1_54

64. Sodium proton antiporter (H:NA is 2) (NAt3_2)
   Sodium [cytosol] + 2 H+ [extracellular space] -> 2 H+ [cytosol] + Sodium [extracellular space]
   Genes: NZ_DS499531_1_8

65. Nickel transport via ABC system (NIabc), EC 3.6.3.24
   ATP [cytosol] + H2O [cytosol] + Nickel [extracellular space] -> ADP [cytosol] + H+ [cytosol] + Nickel [cytosol] + Phosphate [cytosol]
   Genes: NZ_DS499548_1_88

66. O-antigen unit (O5) translocase (OAO5t3pp)
   H+ [periplasm] + Undecaprenyl diphosphate galactose-rhamnose-mannose-abequose-acetyl [cytosol] -> H+ [cytosol] + Undecaprenyl diphosphate galactose-rhamnose-mannose-abequose-acetyl [periplasm]

67. O-antigen unit (O5) translocase (OAO5t3ex)
   Undecaprenyl diphosphate galactose-rhamnose-mannose-abequose-acetyl [periplasm] -> Undecaprenyl diphosphate galactose-rhamnose-mannose-abequose-acetyl [extracellular space]

68. Octadecanoate transport via proton symport (OCDCAt2pp)
   H+ [periplasm] + Octadecanoate (n-C18:0) [periplasm] -> H+ [cytosol] + Octadecanoate (n-C18:0) [cytosol]

69. Octadecenoate transport via proton symport (OCDCEAt2pp)
   H+ [periplasm] + Octadecenoate (n-C18:1) [periplasm] -> H+ [cytosol] + Octadecenoate (n-C18:1) [cytosol]

70. Phosphate transport via ABC system (PIabc), EC 3.6.3.27
   ATP [cytosol] + H2O [cytosol] + Phosphate [extracellular space] -> ADP [cytosol] + H+ [cytosol] + 2 Phosphate [cytosol]
   Genes: NZ_DS499545_1_79 or (NZ_DS499545_1_76 and NZ_DS499545_1_78 and NZ_DS499545_1_79) or (NZ_DS499545_1_76 and NZ_DS499545_1_77 and NZ_DS499545_1_78 and NZ_DS499545_1_79)

71. Phosphate transport in/out via three Na+ symporter (PIt7)
   3 Sodium [extracellular space] + Phosphate [extracellular space] -> 3 Sodium [cytosol] + Phosphate [cytosol]
   Genes: NZ_DS499545_1_43

72. Inorganic diphosphatase (sodium translocation) (PPANA)
   H2O [cytosol] + Sodium [cytosol] + Diphosphate [cytosol] -> H+ [cytosol] + 2 Phosphate [cytosol] + Sodium [extracellular space]

73. L-proline transport via ABC system (PROabc)
   ATP [cytosol] + H2O [cytosol] + L-Proline [extracellular space] -> ADP [cytosol] + H+ [cytosol] + Phosphate [cytosol] + L-Proline [cytosol]
   Genes: NZ_DS499545_1_3 or NZ_DS499549_1_55

74. Putrescine transport via ABC system (PTRCabc), EC 3.6.3.31
   ATP [cytosol] + H2O [cytosol] + Putrescine [extracellular space] -> ADP [cytosol] + H+ [cytosol] + Phosphate [cytosol] + Putrescine [cytosol]
   Genes: NZ_DS499538_1_49 or NZ_DS499538_1_55

75. Riboflavin transport in via proton symport (RIBFLVt2)
   H+ [extracellular space] + Riboflavin [extracellular space] -> H+ [cytosol] + Riboflavin [cytosol]
   Genes: NZ_DS499541_1_6

76. Ferredoxin:NAD oxidoreductase ( 2 protons traslocation) (RNF)
   3 H+ [cytosol] + NAD+ [cytosol] + Ferredoxin (reduced form 4:2) [cytosol] -> NADH [cytosol] + 2 H+ [extracellular space] + Ferredoxin (oxidized form 4:2) [cytosol]
   Genes: NZ_DS499548_1_20 and NZ_DS499548_1_21 and NZ_DS499548_1_22 and NZ_DS499548_1_23 and NZ_DS499548_1_24 and NZ_DS499548_1_25

77. Sulfate transport in via proton symport (SO4t2)
   H+ [extracellular space] + Sulfate [extracellular space] -> H+ [cytosol] + Sulfate [cytosol]
   Genes: NZ_DS499539_1_51

78. Spermidine transport via ABC system (SPMDabc), EC 3.6.3.31
   ATP [cytosol] + H2O [cytosol] + Spermidine [extracellular space] -> ADP [cytosol] + H+ [cytosol] + Phosphate [cytosol] + Spermidine [cytosol]
   Genes: NZ_DS499538_1_49 or NZ_DS499538_1_55 or NZ_DS499550_1_97

79. Sulfur diffusion (St)
   Sulfur [extracellular space] <-> Sulfur [cytosol]
   Genes: none (spontaneous)

80. Sucrose transport via PEP:Pyr PTS (SUCpts)
   Phosphoenolpyruvate [cytosol] + Sucrose [extracellular space] -> Pyruvate [cytosol] + Sucrose 6-phosphate [cytosol]
   Genes: NZ_DS499514_1_20 or (NZ_DS499514_1_20 and NZ_DS499543_1_58)

81. Sulfate transport via ABC system (SULabc), EC 3.6.3.25
   ATP [cytosol] + H2O [cytosol] + Sulfate [extracellular space] -> ADP [cytosol] + H+ [cytosol] + Phosphate [cytosol] + Sulfate [cytosol]
   Genes: NZ_DS499538_1_49

82. Trehalose  transport via ABC system (TREabc)
   ATP [cytosol] + H2O [cytosol] + Trehalose [extracellular space] -> ADP [cytosol] + H+ [cytosol] + Phosphate [cytosol] + Trehalose [cytosol]
   Genes: NZ_DS499548_1_73

83. Trehalose transport via PEP:Pyr PTS (TREpts), EC 2.7.1.69
   Phosphoenolpyruvate [cytosol] + Trehalose [extracellular space] -> Pyruvate [cytosol] + Alpha,alpha'-Trehalose 6-phosphate [cytosol]
   Genes: NZ_DS499514_1_20 or (NZ_DS499514_1_20 and NZ_DS499543_1_58)

84. Thiosulfate transport via ABC system (TSULabc), EC 3.6.3.25
   ATP [cytosol] + H2O [cytosol] + Thiosulfate [extracellular space] -> ADP [cytosol] + H+ [cytosol] + Phosphate [cytosol] + Thiosulfate [cytosol]
   Genes: NZ_DS499538_1_49

85. Tetradecanoate transport via proton symport (TTDCAt2pp)
   H+ [periplasm] + Tetradecanoate (n-C14:0) [periplasm] -> H+ [cytosol] + Tetradecanoate (n-C14:0) [cytosol]

86. L-valine transport via ABC system (VALabc)
   ATP [cytosol] + H2O [cytosol] + L-Valine [extracellular space] -> ADP [cytosol] + H+ [cytosol] + Phosphate [cytosol] + L-Valine [cytosol]
   Genes: NZ_DS499541_1_57 or (NZ_DS499541_1_55 and NZ_DS499541_1_56 and NZ_DS499541_1_57 and NZ_DS499541_1_58)

87. L valine reversible transport via proton symport (VALt2r)
   H+ [extracellular space] + L-Valine [extracellular space] <-> H+ [cytosol] + L-Valine [cytosol]
   Genes: NZ_DS499510_1_35 or (NZ_DS499510_1_35 and NZ_DS499510_1_36)

88. Xanthine transport in via proton symport (XANt2)
   H+ [extracellular space] + Xanthine [extracellular space] -> H+ [cytosol] + Xanthine [cytosol]

89. Xylotriose ABC transport (XYL3abc)
   ATP [cytosol] + H2O [cytosol] + Xylotriose [extracellular space] -> ADP [cytosol] + H+ [cytosol] + Phosphate [cytosol] + Xylotriose [cytosol]

90. D-xylose transport via ABC system (XYLabc)
   ATP [cytosol] + H2O [cytosol] + D-Xylose [extracellular space] -> ADP [cytosol] + H+ [cytosol] + Phosphate [cytosol] + D-Xylose [cytosol]
   Genes: NZ_DS499548_1_73 or (NZ_DS499514_1_4 and NZ_DS499514_1_6)

91. Oligo-xylan ABC transport (XYLANabc)
   ATP [cytosol] + H2O [cytosol] + Xylan (4 backbone units, 1 glcur side chain) [extracellular space] -> ADP [cytosol] + H+ [cytosol] + Phosphate [cytosol] + Xylan (4 backbone units, 1 glcur side chain) [cytosol]

92. Xylobiose ABC transport (XYLBabc)
   ATP [cytosol] + H2O [cytosol] + Xylobiose [extracellular space] -> ADP [cytosol] + H+ [cytosol] + Phosphate [cytosol] + Xylobiose [cytosol]

93. Acetoin transport via ABC system (ACTNabc)
   ATP [cytosol] + H2O [cytosol] + R Acetoin [extracellular space] -> ADP [cytosol] + H+ [cytosol] + Phosphate [cytosol] + R Acetoin [cytosol]
   Genes: NZ_DS499510_1_78 and NZ_DS499548_1_2 and NZ_DS499551_1_182

94. Acetoin efflux  via ABC system (ACTNabc1)
   ATP [cytosol] + H2O [cytosol] + R Acetoin [cytosol] -> ADP [cytosol] + H+ [cytosol] + Phosphate [cytosol] + R Acetoin [extracellular space]
   Genes: NZ_DS499510_1_78 and NZ_DS499548_1_2 and NZ_DS499551_1_182

95. Cobalt transport via ABC system (COabc)
   ATP [cytosol] + H2O [cytosol] + Co2+ [extracellular space] -> ADP [cytosol] + Co2+ [cytosol] + H+ [cytosol] + Phosphate [cytosol]
   Genes: NZ_DS499513_1_8 or NZ_DS499516_1_276 or NZ_DS499551_1_99 or (NZ_DS499516_1_275 and NZ_DS499516_1_276 and NZ_DS499516_1_277)

96. Cobalt (Co+2) transport via diffusion (extracellular to cytoplasm) (COBALTt5)
   Co2+ [cytosol] <-> Co2+ [extracellular space]
   Genes: NZ_DS499551_1_123

97. D-ribose transport via ABC system (RIBabc), EC 3.6.3.17
   ATP [cytosol] + H2O [cytosol] + D-Ribose [extracellular space] -> ADP [cytosol] + H+ [cytosol] + Phosphate [cytosol] + D-Ribose [cytosol]
   Genes: NZ_DS499514_1_4 or NZ_DS499548_1_73 or (NZ_DS499514_1_4 and NZ_DS499514_1_6) or (NZ_DS499514_1_4 and NZ_DS499541_1_47)

98. D ribose transport out via ABC system (RIBabc1)
   ATP [cytosol] + H2O [cytosol] + D-Ribose [cytosol] -> ADP [cytosol] + H+ [cytosol] + Phosphate [cytosol] + D-Ribose [extracellular space]
   Genes: NZ_DS499514_1_4 and NZ_DS499541_1_47

99. Zinc transport out via antiport (ZN2t4)
   Zinc [cytosol] + H+ [extracellular space] + Potassium [extracellular space] -> H+ [cytosol] + Potassium [cytosol] + Zinc [extracellular space]
   Genes: NZ_DS499516_1_29

100. Zinc transport via ABC system (ZNabc), EC 3.6.3.5
   ATP [cytosol] + H2O [cytosol] + Zinc [extracellular space] -> ADP [cytosol] + H+ [cytosol] + Phosphate [cytosol] + Zinc [cytosol]
   Genes: NZ_DS499513_1_1 or NZ_DS499536_1_27 or NZ_DS499536_1_28 or NZ_DS499549_1_55